One subsystem of AGORA2 Enterococcus faecium E3083, a genome-scale metabolic model of Enterococcus faecium E3083, version 2.01: 9 reactions and 10 genes.

1. 1,4-beta-D-Glucan glucohydrolase, EC 3.2.1.21
   cellobiose + H2O -> 2 D-glucose  (cytosol)
   Genes: OKO_RS08765 or OKO_RS03575 or OKO_RS10410 or OKO_RS08775 or OKO_RS12480

2. beta-glucosidase (methyl-alpha-D-glucoside), EC 3.2.1.21
   H2O + alpha-Methyl-D-glucoside <-> D-glucose + methanol  (cytosol)
   Genes: OKO_RS08775 or OKO_RS10410 or OKO_RS12480 or OKO_RS08765 or OKO_RS03575

3. beta-glucosidase, EC 3.2.1.21
   H2O + beta-Methylglucoside <-> D-glucose + methanol  (cytosol)
   Genes: OKO_RS10410 or OKO_RS08775 or OKO_RS12480 or OKO_RS08765 or OKO_RS03575

4. Maltose phosphorylase, EC 2.4.1.8
   Maltose + phosphate <-> beta D-Glucose 1-phosphate + D-glucose  (cytosol)
   Genes: OKO_RS09970 and OKO_RS09970

5. alpha,alpha-Trehalose:orthophosphate beta-D-glucosyltransferase, EC 2.4.1.64
   phosphate + Trehalose <-> beta D-Glucose 1-phosphate + D-glucose  (cytosol)
   Genes: OKO_RS09970 and OKO_RS09970

6. Alpha-Glucosidase, EC 3.2.1.20
   H2O + Maltose -> 2 D-glucose  (cytosol)
   Genes: OKO_RS05250

7. maltose-6-phosphate hydrolase, EC 3.2.1.122
   H2O + Maltose 6-phosphate -> D-Glucose 6-phosphate + D-glucose  (cytosol)

8. maltose O-acetyltransferase, EC 2.3.1.79
   Acetyl-CoA + Maltose <-> Acetyl-maltose + CoA  (cytosol)
   Genes: OKO_RS11085 or OKO_RS07480

9. trehalose-6-phosphate hydrolase, EC 3.2.1.93
   H2O + alpha,alpha-Trehalose 6-phosphate -> D-Glucose 6-phosphate + D-glucose  (cytosol)
   Genes: OKO_RS09770

Subsystem: Starch and sucrose metabolism